. (ModelSEED/MicrobiomeNotebooks): genome-scale metabolic model of Bacteroides cellulosilyticus DSM 14838
File Bacteroides-cellulosilyticus-DSM-14838-MAF-2 in the GitHub repository ModelSEED/MicrobiomeNotebooks.

The model has 1237 reactions, 1196 metabolites and 999 genes. Metabolites by compartment: cytosol 1124, extracellular 72.
The model file names no subsystems; reactions are grouped by the subsystem or pathway that their identifiers have in BiGG, VMH, KEGG or MetaCyc, so a group may be only a fragment of its pathway.

Subsystems (reactions, genes):
- Reactions with no subsystem: 274, 328
- Transport: 85, 99
- Exchange and demand reactions: 76, 0
- Purine metabolism: 72, 59
- Pyrimidine metabolism: 62, 38
- Fatty acid biosynthesis: 38, 32
- Porphyrin and chlorophyll metabolism: 31, 21
- Galactose metabolism: 24, 76
- Arginine and proline metabolism: 23, 22
- Glycine, serine and threonine metabolism: 23, 26
- Cysteine and methionine metabolism: 19, 22
- Phenylalanine, tyrosine and tryptophan biosynthesis: 19, 19
- Pentose and glucuronate interconversions: 18, 19
- Alanine, aspartate and glutamate metabolism: 18, 35
- Folate biosynthesis: 17, 18
- Lipopolysaccharide biosynthesis: 17, 24
- Glycolysis / Gluconeogenesis: 16, 27
- Fructose and mannose metabolism: 15, 16
- Nicotinate and nicotinamide metabolism: 15, 14
- Lysine biosynthesis: 15, 9
- Amino sugar and nucleotide sugar metabolism: 15, 20
- Histidine metabolism: 14, 16
- Valine, leucine and isoleucine biosynthesis: 14, 10
- Pentose phosphate pathway: 14, 18
- Pantothenate and CoA biosynthesis: 13, 10
- Terpenoid backbone biosynthesis: 13, 10
- Methane metabolism: 12, 7
- Pyruvate metabolism: 11, 11
- Starch and sucrose metabolism: 10, 64
- Vitamin B6 metabolism: 10, 9
- Citrate cycle (TCA cycle): 10, 15
- Riboflavin metabolism: 10, 5
- One carbon pool by folate: 10, 9
- Glycerophospholipid metabolism: 10, 11
- Glyoxylate and dicarboxylate metabolism: 10, 7
- biotin biosynthesis I: 10, 12
- Thiamine metabolism: 9, 8
- Propanoate metabolism: 9, 13
- Fatty Acid Degradation: 8, 1
- Peptidoglycan biosynthesis: 7, 6
- Streptomycin biosynthesis: 7, 14
- Biotin metabolism: 7, 7
- Valine, leucine and isoleucine degradation: 6, 5
- methanofuran biosynthesis: 6, 0
- Lysine degradation: 5, 2
- Benzoate degradation: 5, 1
- Butanoate metabolism: 4, 10
- archaetidylserine and archaetidylethanolamine biosynthesis: 4, 0
- superpathway of chorismate metabolism: 3, 4
- Sulfur metabolism: 3, 6
- Tryptophan metabolism: 3, 1
- D-Glutamine and D-glutamate metabolism: 3, 3
- Glycerolipid metabolism: 3, 5
- Taurine and hypotaurine metabolism: 2, 2
- Inositol phosphate metabolism: 2, 1
- Phenylalanine metabolism: 2, 10
- Phosphonate and phosphinate metabolism: 2, 2
- Carbon fixation in photosynthetic organisms: 2, 4
- Lipoic acid metabolism: 2, 1
- Ubiquinone and other terpenoid-quinone biosynthesis: 2, 8
- Nitrogen metabolism: 2, 1
- Glutathione metabolism: 2, 7
- Tyrosine metabolism: 2, 1
- D-Alanine metabolism: 2, 2
- aerobic respiration I (cytochrome c): 2, 5
- beta-Alanine metabolism: 2, 2
- long-chain fatty acid activation: 2, 6
- superpathway of fucose and rhamnose degradation: 2, 4
- archaetidylinositol biosynthesis: 2, 1
- coenzyme M biosynthesis I: 2, 0
- methylglyoxal degradation VI: 1, 1
- superpathway of (Kdo)2-lipid A biosynthesis: 1, 1
- D-arabinose degradation II: 1, 1
- 2-deoxy-D-glucose 6-phosphate degradation: 1, 1
- spermine and spermidine degradation I: 1, 1
- Steroid hormone biosynthesis: 1, 19
- L-lysine biosynthesis I: 1, 1
- 1,3-propanediol biosynthesis (engineered): 1, 1
- superoxide radicals degradation: 1, 1
- choline-O-sulfate degradation: 1, 3
- rubber biosynthesis: 1, 1
- heterolactic fermentation: 1, 1
- superpathway of methylglyoxal degradation: 1, 1
- vancomycin resistance I: 1, 1
- acetoin degradation: 1, 1
- ophiobolin F biosynthesis: 1, 1
- enterobacterial common antigen biosynthesis: 1, 2
- phenylmercury acetate degradation: 1, 2
- Carotenoid biosynthesis: 1, 1
- L-methionine salvage from L-homocysteine: 1, 1
- Carbon fixation pathways in prokaryotes: 1, 2
- Caprolactam degradation: 1, 1
- Aminobenzoate degradation: 1, 3
- 9-decynoate biosynthesis: 1, 7
- muropeptide degradation: 1, 1
- sedoheptulose bisphosphate bypass: 1, 2
- superpathway of purine nucleotides de novo biosynthesis II: 1, 1
- pentose phosphate pathway (oxidative branch) I: 1, 1
- Sphingolipid metabolism: 1, 1
- lactate biosynthesis (archaea): 1, 1
- pyruvate fermentation to acetate and lactate I: 1, 1
- superpathway of branched chain amino acid biosynthesis: 1, 2
- coenzyme B/coenzyme M regeneration III (coenzyme F420-dependent): 1, 2
- ATP biosynthesis: 1, 7
- thiamine diphosphate biosynthesis I (E. coli): 1, 1
- biotin biosynthesis II: 1, 1
- methylerythritol phosphate pathway I: 1, 1
- UDP-N-acetyl-beta-L-fucosamine biosynthesis: 1, 1
- lipoate biosynthesis and incorporation III (Bacillus): 1, 1
- mycobacterial sulfolipid biosynthesis: 1, 1
- thioredoxin pathway: 1, 1
- autoinducer AI-2 degradation: 1, 1
- glycogen degradation I: 1, 1
- thiazole component of thiamine diphosphate biosynthesis I: 1, 1
- tetrahydromethanopterin biosynthesis: 1, 1
- phosphopantothenate biosynthesis III (archaebacteria): 1, 1
- aminopropanol phosphate biosynthesis II: 1, 0
- L-lysine degradation VII: 1, 0

Biomass reaction GramNegativeBiomass: 0.0332 DNA + 0.6256 Protein + 0.2202 mRNA + 0.00548423 CoM + 0.00548423 5-O-({[(2S)-1-{[(1S)-1-carboxylato-4-{[(1S)-1-carboxylato-4-{[(1S)-1,3-dicarboxylatopropyl]amino}-4-oxobutyl]amino}-4-oxobutyl]amino}-1-oxopropan-2-yl]oxy}phosphinato)-1-deoxy-1-(8-hydroxy-2,4-dioxo-2H-pyrimido[4,5-b]quinolin-3-id-10(4H)-yl)-D-ribitol + 0.00548423 Calomide + 0.00548423 HTP + 0.00548423 Tetrahydrofolate + 0.00548423 Acetyl-CoA + 0.00548423 CoA + 0.00548423 NAD + 0.00548423 NADH + 0.00548423 NADP + 0.00548423 NADPH + 0.00548423 Succinyl-CoA + 0.00548423 methanofuran b + 0.00548423 Putrescine + 0.00548423 Spermidine + 0.00548423 ACP + 0.0106068 2,3-bis-O-geranylgeranyl-sn-glycero-1-phosphoethanolamine + 0.0106068 (2S)-2,3-bis{[(3R,7R,11R)-3,7,11,15-tetramethylhexadecyl]oxy}propyl (1S,2R,3S,4S,5R,6R)-2,3,4,6-tetrahydroxy-5-(phosphonatooxy)cyclohexyl phosphate + 0.0106068 2,3-O-diphytanyl-sn-glycero-1-phospho-myo-inositol + 0.0106068 2,3-O-phytanyl-sn-glycero-1-phosphoethanolamine + 0.0106068 (2S,8S,12E,16E,20E)-2-azaniumyl-13,17,21,25-tetramethyl-5-oxido-8-{[(2E,6E,10E)-3,7,11,15-tetramethylhexadeca-2,6,10,14-tetraen-1-yl]oxy}-4,6,10-trioxa-5-phosphahexacosa-12,16,20,24-tetraen-1-oate 5-oxide + 0.0106068 (2S,8S,13R,17R,21R)-2-azaniumyl-13,17,21,25-tetramethyl-5-oxido-8-{[(3R,7R,11R)-3,7,11,15-tetramethylhexadecyl]oxy}-4,6,10-trioxa-5-phosphahexacosan-1-oate 5-oxide + 0.00432681 UDP-glucose + 0.00432681 UDP-galactose + 0.00432681 UDP-N-acetyl-D-galactosamine + 0.00432681 UDPglucuronate + 40 ATP + 40 H2O => 0.00548423 Dimethylbenzimidazole + 0.00548423 Cobinamide + 39.9945 ADP + 0.00548423 apo-ACP + 39.9945 Phosphate + 40 H+ + Biomass